One subsystem of 997 (emmaatlls/git_repository_emma), a genome-scale metabolic model of an organism or community that the file does not name: 12 reactions and 8 genes.
The model file names no subsystems; reactions are grouped by the subsystem or pathway that their identifiers have in BiGG, VMH, KEGG or MetaCyc, so a group may be only a fragment of its pathway.

reaction | equation | compartment | EC | gene rule | PMID
Beta-glucosidase | Cellobiose + H2O <=> 2 D-Glucose | cytosol | 3.2.1.21, 3.2.1.74 | HOBPFJ_01767 | -
Maltose 6  phosphate glucosidase | H2O + Maltose 6'-phosphate <=> D-Glucose 6-phosphate + D-Glucose | cytosol | 3.2.1.122 | - | -
Beta-fructofuranosidase | H2O + Alpha,alpha'-Trehalose 6-phosphate <=> D-Fructose + D-Glucose 6-phosphate | cytosol | - | - | -
Glycogen synthase  ADPGlc   4 units | 4 ADPglucose => 4 ADP + Glycogen 4 units linear glucan + 4 H+ | cytosol | - | HOBPFJ_01220 | -
1 4 alpha glucan branching enzyme  glyg4n   bglyg4n | Glycogen 4 units linear glucan => Branching glycogen 4 units | cytosol | - | HOBPFJ_00768 | -
Glycogen phosphorylase  4 units | Branching glycogen 4 units + 4 Phosphate => 4 D-Glucose 1-phosphate | cytosol | - | HOBPFJ_04138 | -
Glycogen debranching enzyme  bglyg4n   glyg4n | Branching glycogen 4 units => Glycogen 4 units linear glucan | cytosol | - | HOBPFJ_01225 | -
Glycogen phosphorylase  4 units | Glycogen 4 units linear glucan + 4 Phosphate => 4 D-Glucose 1-phosphate | cytosol | - | HOBPFJ_04138 | -
Isoamylase | Branching glycogen 4 units + H2O => Maltotetraose | cytosol | - | HOBPFJ_01225 | -
RXN-12960 | ATP + Maltose <=> ADP + H+ + Alpha-maltose 1-phosphate | cytosol | - | HOBPFJ_00766 | -
Maltosyltransferase  4 units specific | 2 Alpha-maltose 1-phosphate => Glycogen 4 units linear glucan + 2 Phosphate | cytosol | - | HOBPFJ_00765 | -
MNXR86162 | Maltose + Phosphate => H2O + Maltose 6'-phosphate | cytosol | - | HOBPFJ_05228 | -

Subsystem: Starch and sucrose metabolism